Porphyrin and chlorophyll metabolism in an organism or community that the file does not name
Subsystem of iAK888 (pwendering/respiration_modelling), a genome-scale metabolic model of an organism or community that the file does not name. It holds 24 reactions and 26 genes.

- 5 H+ + sirohydrochlorin + Co2+ => cobalt-precorrin-2 in the cytoplasm. sirohydrochlorin cobaltochelatase (EC 4.99.1.3), encoded by SPLC1_S208490.
- H+ + S-adenosyl-L-methionine + cobalt-precorrin-2 => S-adenosyl-L-homocysteine + cobalt-precorrin-3 in the cytoplasm. S-adenosyl-methionineprecorrin-2 methyltransferase (EC 2.1.1.151), encoded by SPLC1_S550720.
- S-adenosyl-L-methionine + cobalt-precorrin-3 => H+ + S-adenosyl-L-homocysteine + cobalt-precorrin-4 in the cytoplasm. Precorrin-3B C17-methyltransferase (cp3) (EC 2.1.1.131), encoded by SPLC1_S550710.
- S-adenosyl-L-methionine + cobalt-precorrin-4 => H+ + S-adenosyl-L-homocysteine + cobalt-precorrin-5A in the cytoplasm. precorrin-4 C11-methyltransferase (cp4) (EC 2.1.1.271), encoded by SPLC1_S520850.
- H2O + cobalt-precorrin-5A => acetaldehyde + cobalt-precorrin-5B in the cytoplasm. Precorrin-3B C17-methyltransferase (cp5A) (EC 3.7.1.12), encoded by SPLC1_S550710.
- S-adenosyl-L-methionine + cobalt-precorrin-5B => S-adenosyl-L-homocysteine + cobalt-precorrin-6A in the cytoplasm. prepilin peptidase (cp5b) (EC 2.1.1.195), encoded by SPLC1_S360510.
- H+ + NADPH + cobalt-precorrin-6A => NADP+ + cobalt-precorrin-6B in the cytoplasm. precorrin-6X reductase (cp6a) (EC 1.3.1.106), encoded by SPLC1_S550760.
- S-adenosyl-L-methionine + cobalt-precorrin-6B => H+ + CO2 + S-adenosyl-L-homocysteine + cobalt-precorrin-7 in the cytoplasm. precorrin-6y C5, 15-methyltransferase (cp6b) (EC 2.1.1.196), encoded by SPLC1_S550750 or SPLC1_S201420 or SPLC1_S031330.
- S-adenosyl-L-methionine + cobalt-precorrin-7 => H+ + S-adenosyl-L-homocysteine + cobalt-precorrin-8x in the cytoplasm. precorrin-6y C5, 15-methyltransferase (cp7) (EC 2.1.1.289), no gene assigned.
- cobalt-precorrin-8x => cobyrinate in the cytoplasm. cobalt-dependent transcriptional regulator CoaR (cp8x) (EC 5.4.99.60), encoded by SPLC1_S550730 or SPLC1_S081180.
- 2 ATP + 2 H2O + 2 L-glutamine + cobyrinate => 2 ADP + 5 H+ + 2 phosphate + 2 L-glutamate + cob(II)yrinic-acid-a,c-diamide in the cytoplasm. hydrogenobyrinic acid a,c-diamide synthase (glutamine -hydrolysing) (cbrn) (EC 6.3.5.11), encoded by SPLC1_S160290.
- ATP + L-glutamate + tRNAGlu => AMP + diphosphate + L-glutamyl-tRNAGlu in the cytoplasm. glutamyl-tRNA synthetase (EC 6.1.1.17), encoded by SPLC1_S011790.
- H+ + NADPH + L-glutamyl-tRNAGlu => NADP+ + tRNAGlu + glutamate-1-semialdehyde in the cytoplasm. glutamyl-tRNA reductase (EC 1.2.1.70), encoded by SPLC1_S081030.
- glutamate-1-semialdehyde <=> 5-amino-levulinate in the cytoplasm. glutamate-1-semialdehyde 2,1-aminomutase (EC 5.4.3.8), encoded by SPLC1_S550770.
- 2 5-amino-levulinate => H+ + 2 H2O + porphobilinogen in the cytoplasm. porphobilinogen synthase (5-aminolevulinate dehydratase) (EC 4.2.1.24), encoded by SPLC1_S040750.
- H2O + 4 porphobilinogen => 4 Ammonia + hydroxymethylbilane in the cytoplasm. porphobilinogen deaminase (hydroxymethylbilane synthase, preuroporphyrinogen synthase) (EC 2.5.1.61), encoded by SPLC1_S260960.
- hydroxymethylbilane => H2O + uroporphyrinogen-III in the cytoplasm. bifunctional uroporphyrinogen-III C-methyltransferase (hmbil) (EC 4.2.1.75), encoded by SPLC1_S270280.
- 4 H+ + uroporphyrinogen-III => 4 CO2 + coproporphyrinogen-III in the cytoplasm. uroporphyrinogen decarboxylase (EC 4.1.1.37), encoded by SPLC1_S270280 or SPLC1_S204580.
- 2 H+ + O2 + coproporphyrinogen-III => 2 H2O + 2 CO2 + protoporphyrinogen-IX in the cytoplasm. pppg9 oxidase (EC 1.3.3.3), encoded by SPLC1_S032190.
- 3 O2 + protoporphyrinogen-IX => 3 H2O2 + protoporphyrin-IX in the cytoplasm. protoporphyrinogen oxidase (pppg9) (EC 1.3.3.4), encoded by SPLC1_S130080.
- protoporphyrin-IX + Fe2+ => 2 H+ + protoheme-IX in the cytoplasm. ferrochelatase (EC 4.99.1.1), encoded by SPLC1_S260550 or SPLC1_S533360.
- H2O + trans,trans-farnesyl-diphosphate + protoheme-IX => diphosphate + Heme O in the cytoplasm. protoheme IX farnesyltransferase (EC 2.5.1.-), encoded by SPLC1_S490260.
- H2O + Heme O => 4 H+ + Heme A in the cytoplasm. cytochrome c oxidase assembly protein subunit 15, encoded by SPLC1_S490250.
- 2 S-adenosyl-L-methionine + coproporphyrinogen-III => 2 CO2 + 2 L-methionine + 2 5'-deoxyadenosine + protoporphyrinogen-IX in the cytoplasm. oxygene pppg9 oxidase (EC 1.3.99.22), encoded by SPLC1_S082280.

Genes: SPLC1_S011790, SPLC1_S081030, SPLC1_S550770, SPLC1_S040750, SPLC1_S260960, SPLC1_S270280, SPLC1_S204580, SPLC1_S032190, SPLC1_S082280, SPLC1_S130080, SPLC1_S260550, SPLC1_S533360, SPLC1_S490260, SPLC1_S490250, SPLC1_S208490, SPLC1_S550720, SPLC1_S550710, SPLC1_S520850, SPLC1_S360510, SPLC1_S550760, SPLC1_S550750, SPLC1_S201420, SPLC1_S031330, SPLC1_S550730, SPLC1_S081180, SPLC1_S160290